AGORA2 Enterococcus faecalis V587: Squalene and cholesterol synthesis
Organism: Enterococcus faecalis V587
5 reactions and 5 genes.

- Coenzyme A + proton + Hydroxymethylglutaryl-CoA <=> Acetoacetyl-CoA + Acetyl-CoA + Water in the cytosol. Hydroxymethylglutaryl CoA synthase (EC 2.3.3.10), encoded by UCK_RS10250.
- ATP + (R)-mevalonate => (R)-5-phosphonatomevalonate(3-) + ADP + proton in the cytosol. Mevalonate Kinase (ATP) Cytosol, encoded by UCK_RS07750.
- (R)-5-phosphonatomevalonate(3-) + ATP => (R)-5-Diphosphomevalonate + ADP in the cytosol. Phosphomevalonate Kinase, Cytosol, encoded by UCK_RS07740.
- (R)-5-Diphosphomevalonate + ATP => ADP + Carbon dioxide + Isopentenyl diphosphate + hydrogenphosphate in the cytosol. Diphosphomevalonate Decarboxylase, Cytosol, encoded by UCK_RS07745.
- Isopentenyl diphosphate <=> Dimethylallyl diphosphate in the cytosol. Isopentenyl-Diphosphate D-Isomerase (EC 5.3.3.2), encoded by UCK_RS07735.

Genes: UCK_RS07745, UCK_RS10250, UCK_RS07735, UCK_RS07750, UCK_RS07740